One subsystem of SRR9275262.asm1 (Gibbons-Lab/2021_microbiome_course_data), a genome-scale metabolic model of an organism or community that the file does not name: 5 reactions and 3 genes.
The model file names no subsystems; reactions are grouped by the subsystem or pathway that their identifiers have in BiGG, VMH, KEGG or MetaCyc, so a group may be only a fragment of its pathway.

1. Alpha-glucuronidase, de-branching xylan
   H2O + Xylan (4 backbone units, 1 glcur side chain) ⇌ D-Glucuronate + Xylotetraose  (cytosol)
   Genes: k141_138_85

2. Exo-xylosidase
   3 H2O + Xylotetraose ⇌ 4 D-Xylose  (cytosol)
   Genes: k141_99_17

3. Exo-xylosidase
   2 H2O + Xylotriose ⇌ 3 D-Xylose  (cytosol)
   Genes: k141_99_17

4. Exo-xylosidase
   H2O + Xylobiose ⇌ 2 D-Xylose  (cytosol)
   Genes: k141_99_17

5. Xylanase (endo-acting) (extracellular)
   H2O + Xylan (8 backbone units, 2 glcur side chain) → 2 Xylan (4 backbone units, 1 glcur side chain)  (extracellular space)
   Genes: k141_27_9

Genes: k141_138_85, k141_99_17, k141_27_9

Subsystem: Xylan Metabolism